One subsystem of iEco1345_Sakai (cslavenc/allofbiologyateth), a genome-scale metabolic model of an organism or community that the file does not name: 164 reactions and 126 genes.

- apoprotein + CoA → H+ + Adenosine 3',5'-bisphosphate + acyl carrier protein in the cytosol. acyl-carrier protein synthase (EC 2.7.8.7), encoded by (ECs3429) or (ECs4342).
- chorismate + L-Glutamine → L-Glutamate + 4-amino-4-deoxychorismate in the cytosol. 4-amino-4-deoxychorismate synthase, encoded by ECs2521 and ECs4211.
- 4-amino-4-deoxychorismate → H+ + Pyruvate + 4-Aminobenzoate in the cytosol. 4-aminobenzoate synthase, encoded by ECs4751.
- 6-hydroxymethyl-dihydropterin pyrophosphate + 4-Aminobenzoate → Dihydropteroate + Diphosphate in the cytosol. dihydropteroate synthase (EC 2.5.1.15), encoded by ECs4056.
- L-Glutamate + Dihydropteroate + ATP → 7,8-Dihydrofolate + Phosphate + H+ + ADP in the cytosol. dihydrofolate synthase (EC 6.3.2.12), encoded by ECs3199.
- 7,8-Dihydrofolate + NADPH + H+ ⇌ NADP+ + 5,6,7,8-Tetrahydrofolate in the cytosol. dihydrofolate reductase (EC 1.5.1.3), encoded by (ECs0051) or (ECs2312).
- Glyceraldehyde 3-phosphate + H+ + Pyruvate → 1-deoxy-D-xylulose 5-phosphate + CO2 in the cytosol. 1-deoxy-D-xylulose 5-phosphate synthase, encoded by ECs3840.
- 1-deoxy-D-xylulose 5-phosphate + NADPH + H+ → NADP+ + 2-C-methyl-D-erythritol 4-phosphate in the cytosol. 1-deoxy-D-xylulose reductoisomerase, encoded by ECs3641.
- CTP + H+ + 2-C-methyl-D-erythritol 4-phosphate → Diphosphate + 4-(cytidine 5'-diphospho)-2-C-methyl-D-erythritol in the cytosol. 2-C-methyl-D-erythritol 4-phosphate cytidylyltransferase, encoded by ECs3601.
- ATP + 4-(cytidine 5'-diphospho)-2-C-methyl-D-erythritol → H+ + 2-phospho-4-(cytidine 5'-diphospho)-2-C-methyl-D-erythritol + ADP in the cytosol. 4-(cytidine 5'-diphospho)-2-C-methyl-D-erythritol kinase, encoded by ECs4751.
- 2-phospho-4-(cytidine 5'-diphospho)-2-C-methyl-D-erythritol → 2-C-methyl-D-erythritol 2,4-cyclodiphosphate + CMP in the cytosol. 2-C-methyl-D-erythritol 2,4-cyclodiphosphate synthase, encoded by ECs3600.
- NADH + 2-C-methyl-D-erythritol 2,4-cyclodiphosphate → 1-hydroxy-2-methyl-2-(E)-butenyl 4-diphosphate + H2O + NAD+ in the cytosol. 2C-methyl-D-erythritol 2,4 cyclodiphosphate dehydratase, encoded by ECs3377.
- H+ + NADH + 1-hydroxy-2-methyl-2-(E)-butenyl 4-diphosphate → Dimethylallyl diphosphate + H2O + NAD+ in the cytosol. 1-hydroxy-2-methyl-2-(E)-butenyl 4-diphosphate reductase (dmpp), encoded by ECs3329.
- Dimethylallyl diphosphate + Isopentenyl diphosphate → Diphosphate + Geranyl diphosphate in the cytosol. dimethylallyltranstransferase (EC 2.5.1.1), encoded by ECs3840.
- Isopentenyl diphosphate + Geranyl diphosphate → Diphosphate + Farnesyl diphosphate in the cytosol. geranyltranstransferase (EC 2.5.1.10), encoded by ECs3873.
- Protoheme + H2O + Farnesyl diphosphate → Diphosphate + Heme O in the cytosol. Heme O synthase, encoded by ECs3902.
- 5 Isopentenyl diphosphate + Farnesyl diphosphate → 5 Diphosphate + all-trans-Octaprenyl diphosphate in the cytosol. Octaprenyl pyrophosphate synthase, encoded by ECs4066.
- H+ + 1,4-Dihydroxy-2-naphthoate + all-trans-Octaprenyl diphosphate → CO2 + Diphosphate + 2-Demethylmenaquinol 8 in the cytosol. 1,4-dihydroxy-2-naphthoate octaprenyltransferase, encoded by ECs4857.
- 2-Demethylmenaquinol 8 + S-Adenosyl-L-methionine → Menaquinol 8 + S-Adenosyl-L-homocysteine + H+ in the cytosol. S-adenosylmethione:2-demthylmenaquinole methyltransferase (menaquinone 8), encoded by ECs4763.
- 4-Hydroxybenzoate + all-trans-Octaprenyl diphosphate → Diphosphate + 3-Octaprenyl-4-hydroxybenzoate in the cytosol. Hydroxybenzoate octaprenyltransferase, encoded by ECs5023.
- H+ + 3-Octaprenyl-4-hydroxybenzoate → 2-Octaprenylphenol + CO2 in the cytosol. Octaprenyl-hydroxybenzoate decarboxylase, encoded by (ECs4771) or (ECs3195).
- 2-Octaprenylphenol + 0.5 O2 → 2-Octaprenyl-6-hydroxyphenol in the cytosol. 2-Octaprenylphenol hydroxylase, encoded by ECs4765.
- 2-Octaprenyl-6-hydroxyphenol + S-Adenosyl-L-methionine → 2-Octaprenyl-6-methoxyphenol + H+ + S-Adenosyl-L-homocysteine in the cytosol. 2-octaprenyl-6-hydroxyphenol methylase, encoded by ECs5191.
- 2-Octaprenyl-6-methoxyphenol + 0.5 O2 → 2-Octaprenyl-6-methoxy-1,4-benzoquinol in the cytosol. 2-octaprenyl-6-methoxyphenol hydroxylase, encoded by ECs3778.
- 2-Octaprenyl-6-methoxy-1,4-benzoquinol + S-Adenosyl-L-methionine → H+ + S-Adenosyl-L-homocysteine + 2-Octaprenyl-3-methyl-6-methoxy- 1,4-benzoquinol in the cytosol. 2-Octaprenyl-6-methoxy-benzoquinol methylase, encoded by ECs4763.
- 0.5 O2 + 2-Octaprenyl-3-methyl-6-methoxy- 1,4-benzoquinol → 2-Octaprenyl-3-methyl-5-hydroxy-6-methoxy-1,4-benzoquinol in the cytosol. 2-Octaprenyl-3-methyl-6-methoxy-1,4-benzoquinol hydroxylase, encoded by ECs4295.
- 2-Octaprenyl-3-methyl-5-hydroxy-6-methoxy-1,4-benzoquinol + S-Adenosyl-L-methionine → S-Adenosyl-L-homocysteine + H+ + Ubiquinol-8 in the cytosol. 3-Dimethylubiquinonol 3-methyltransferase, encoded by ECs5191.
- NAD+ + 3 H2O + 2-Octaprenyl-3-methyl-6-methoxy- 1,4-benzoquinol + 2 ATP → 3 H+ + NADH + 2-Octaprenyl-3-methyl-5-hydroxy-6-methoxy-1,4-benzoquinol + 2 Phosphate + 2 ADP in the cytosol. 2-Octaprenyl-3-methyl-6-methoxy-1,4-benzoquinol hydroxylase (anaerobic), encoded by NONE.
- 2 ATP + 3 H2O + 2-Octaprenyl-6-methoxyphenol + NAD+ → 2-Octaprenyl-6-methoxy-1,4-benzoquinol + NADH + 3 H+ + 2 ADP + 2 Phosphate in the cytosol. 2-octaprenyl-6-methoxyphenol hydroxylase (anaerobic), encoded by NONE.
- 2-Octaprenylphenol + NAD+ + 3 H2O + 2 ATP → 3 H+ + NADH + 2 Phosphate + 2 ADP + 2-Octaprenyl-6-hydroxyphenol in the cytosol. 2-Octaprenylphenol hydroxylase (anaerobic), encoded by NONE.
- 8 Isopentenyl diphosphate + Farnesyl diphosphate → 8 Diphosphate + Undecaprenyl diphosphate in the cytosol. Undecaprenyl diphosphate synthase, encoded by ECs3641.
- Isopentenyl diphosphate ⇌ Dimethylallyl diphosphate in the cytosol. isopentenyl-diphosphate D-isomerase (EC 5.3.3.2), encoded by ECs3761.
- H+ + NADH + 1-hydroxy-2-methyl-2-(E)-butenyl 4-diphosphate → Isopentenyl diphosphate + H2O + NAD+ in the cytosol. 1-hydroxy-2-methyl-2-(E)-butenyl 4-diphosphate reductase (ipdp), encoded by ECs3334.
- O-Phospho-4-hydroxy-L-threonine + NAD+ + 1-deoxy-D-xylulose 5-phosphate → Pyridoxine 5'-phosphate + CO2 + H+ + 2 H2O + NADH + Phosphate in the cytosol. Pyridoxine 5'-phosphate synthase, encoded by ECs0057 and ECs3430.
- Pyridoxine 5'-phosphate + NAD+ → Pyridoxal 5'-phosphate + H+ + NADH in the cytosol. pyridoxine 5'-phosphate oxidase (anaerboic, encoded by NONE.
- Pyridoxal 5'-phosphate + D-Alanine → Pyridoxamine 5'-phosphate + Pyruvate in the cytosol. D-alanine transaminase, encoded by (ECs0956) or (ECs3417).
- H2O + Pyridoxamine 5'-phosphate → Phosphate + Pyridoxamine in the cytosol. hypothetical enyme, encoded by NONE.
- Pyridoxamine + ATP → H+ + Pyridoxamine 5'-phosphate + ADP in the cytosol. pyridoxamine kinase (EC 2.7.1.35), encoded by ECs3290.
- H2O + Pyridoxamine 5'-phosphate + O2 → Ammonium + Pyridoxal 5'-phosphate + Hydrogen peroxide in the cytosol. pyridoxamine 5'-phosphate oxidase (EC 1.4.3.5), encoded by ECs4868.
- Pyridoxal 5'-phosphate + L-Alanine → Pyridoxamine 5'-phosphate + Pyruvate in the cytosol. alanine transaminase, encoded by (ECs3417) or (ECs0956).
- Pyridoxal 5'-phosphate + H2O → Phosphate + Pyridoxal in the cytosol. Pyridoxal 5-phosphate phosphatase, encoded by ECs4408.
- ATP + Pyridoxal → Pyridoxal 5'-phosphate + H+ + ADP in the cytosol. pyridoxal kinase (EC 2.7.1.35), encoded by (ECs3290) or (ECs2345).
- Pyridoxine 5'-phosphate + O2 → Pyridoxal 5'-phosphate + Hydrogen peroxide in the cytosol. pyridoxine 5'-phosphate oxidase (EC 1.4.3.5), encoded by ECs4857.
- Pyridoxine 5'-phosphate + H2O → Phosphate + Pyridoxine in the cytosol. Pyridoxine 5-phosphate phosphatase, encoded by NONE.
- ATP + Pyridoxine → Pyridoxine 5'-phosphate + H+ + ADP in the cytosol. pyridoxine kinase (EC 2.7.1.35), encoded by ECs3290.
- 1-deoxy-D-xylulose 5-phosphate + L-Tyrosine + ATP + L-Cysteine → CO2 + H+ + H2O + L-Alanine + 4-Methyl-5-(2-phosphoethyl)-thiazole + Diphosphate + AMP + 4-Hydroxy-benzyl alcohol in the cytosol. thiazole phosphate synthesis, encoded by ECs0477 and ECs3396 and ECs4913 and ECs4914 and ECs4915 and spontaneous.
- H+ + 2-Methyl-4-amino-5-hydroxymethylpyrimidine diphosphate + 4-Methyl-5-(2-phosphoethyl)-thiazole → Thiamin monophosphate + Diphosphate in the cytosol. thiamine-phosphate diphosphorylase (EC 2.5.1.3), encoded by ECs4916.
- Thiamin monophosphate + ATP → Thiamine diphosphate + ADP in the cytosol. thiamine-phosphate kinase (EC 2.7.4.16), encoded by ECs3840.
- 2-Oxoglutarate + Thiamine diphosphate + H+ → Succinate semialdehyde-thiamin diphosphate anion + CO2 in the cytosol. 2-oxoglutarate decarboxylase (EC 4.1.1.71), encoded by ECs5352.
- Succinate semialdehyde-thiamin diphosphate anion + Isochorismate → Thiamine diphosphate + Pyruvate + 2-Succinyl-6-hydroxy-2,4-cyclohexadiene-1-carboxylate in the cytosol. 2-succinyl-6-hydroxy-2,4-cyclohexadiene 1-carboxylate synthase, encoded by ECs3152.
- 2-Succinyl-6-hydroxy-2,4-cyclohexadiene-1-carboxylate → H2O + o-Succinylbenzoate in the cytosol. O-succinylbenzoate-CoA synthase, encoded by ECs5343.
- o-Succinylbenzoate + ATP + CoA → Diphosphate + O-Succinylbenzoyl-CoA + AMP in the cytosol. o-succinylbenzoate-CoA ligase (EC 6.2.1.26), encoded by ECs5342.
- O-Succinylbenzoyl-CoA → 1,4-Dihydroxy-2-naphthoate + CoA in the cytosol. naphthoate synthase (EC 4.1.3.36), encoded by ECs5343.
- Thiamine diphosphate + H2O → Thiamin monophosphate + H+ + Phosphate in the cytosol. thiamin pyrophosphatase (EC 3.6.1.15), encoded by ECs4751.
- H+ + Pimeloyl-CoA + L-Alanine ⇌ CO2 + 8-Amino-7-oxononanoate + CoA in the cytosol. 8-amino-7-oxononanoate synthase (EC 2.3.1.47), encoded by ECs4408.
- 8-Amino-7-oxononanoate + S-Adenosyl-L-methionine ⇌ S-Adenosyl-4-methylthio-2-oxobutanoate + 7,8-Diaminononanoate in the cytosol. adenosylmethionine-8-amino-7-oxononanoate transaminase (EC 2.6.1.62), encoded by ECs4408.
- ATP + CO2 + 7,8-Diaminononanoate → 3 H+ + Phosphate + Dethiobiotin + ADP in the cytosol. dethiobiotin synthase (EC 6.3.3.3), encoded by (ECs0856) or (ECs2299).
- Dethiobiotin + Sulfur + S-Adenosyl-L-methionine → H+ + 5'-Deoxyadenosine + Biotin + L-Methionine in the cytosol. Biotin synthase (EC 2.8.1.6), encoded by ECs4408.
- 5'-Deoxyadenosine + H2O → Adenine + 5'-deoxyribose in the cytosol. 5'-deoxyadenosine nuclosidase, encoded by ECs3598.
- L-Glutamate + L-Cysteine + ATP → Phosphate + H+ + gamma-L-Glutamyl-L-cysteine + ADP in the cytosol. gamma-glutamylcysteine synthetase (EC 6.3.2.2), encoded by ECs3550.
- Glycine + gamma-L-Glutamyl-L-cysteine + ATP → Phosphate + Reduced glutathione + H+ + ADP in the cytosol. glutathione synthetase (EC 6.3.2.3), encoded by ECs3823.
- Formaldehyde + Reduced glutathione ⇌ hydroxymethylglutathione in the cytosol. formaldehyde glutathione ligase (spontaneous), spontaneous (no gene).
- hydroxymethylglutathione + NAD+ ⇌ S-Formylglutathione + H+ + NADH in the cytosol. formaldehyde dehydrogenase, encoded by ECs3693.
- S-Formylglutathione + H2O → H+ + Reduced glutathione + Formate in the cytosol. S-Formylglutathione hydralase (EC 3.1.2.12), encoded by (ECs3046) or (ECs0410).
- 2 Reduced glutathione + Hydrogen peroxide → 2 H2O + Oxidized glutathione in the cytosol. glutathione peroxidase, encoded by ECs4888.
- NADPH + H+ + Oxidized glutathione ⇌ 2 Reduced glutathione + NADP+ in the cytosol. glutathione oxidoreductase (EC 1.8.1.7), encoded by ECs4372.
- L-Glutamate + tRNA (Glu) + ATP → L-Glutamyl-tRNA(Glu) + Diphosphate + AMP in the cytosol. Glutamyl-tRNA synthetase (EC 6.1.1.17), encoded by ECs3278.
- NADPH + H+ + L-Glutamyl-tRNA(Glu) → NADP+ + L-Glutamate 1-semialdehyde + tRNA (Glu) in the cytosol. glutamyl-tRNA reductase, encoded by ECs4751.
- L-Glutamate 1-semialdehyde ⇌ 5-Amino-4-oxopentanoate in the cytosol. glutamate-1-semialdehyde aminotransferase (EC 5.4.3.8), encoded by ECs3598.
- 2 5-Amino-4-oxopentanoate → H+ + 2 H2O + Porphobilinogen in the cytosol. porphobilinogen synthase (EC 4.2.1.24), encoded by ECs3695.
- H2O + 4 Porphobilinogen → Hydroxymethylbilane + 4 Ammonium in the cytosol. hydroxymethylbilane synthase (EC 4.3.1.8), encoded by ECs4735.
- Hydroxymethylbilane → H2O + Uroporphyrinogen III in the cytosol. uroporphyrinogen-III synthase (EC 4.2.1.75), encoded by ECs4734.
- 2 S-Adenosyl-L-methionine + Uroporphyrinogen III → 2 S-Adenosyl-L-homocysteine + H+ + dihydrosirohydrochlorin in the cytosol. uroporphyrinogen methyltransferase (EC 2.1.1.107), encoded by (ECs4733) or (ECs4219).
- dihydrosirohydrochlorin + NAD+ → sirohydrochlorin + H+ + NADH in the cytosol. sirohydrochlorin dehydrogenase (NAD), encoded by ECs4219.
- Fe2+ + sirohydrochlorin → 3 H+ + Siroheme in the cytosol. sirohydrochlorin ferrochetalase, encoded by ECs4219.
- 4 H+ + Uroporphyrinogen III → Coproporphyrinogen III + 4 CO2 in the cytosol. uroporphyrinogen decarboxylase (uroporphyrinogen III) (EC 4.1.1.37), encoded by ECs4920.
- Coproporphyrinogen III + 2 H+ + O2 → 2 CO2 + 2 H2O + Protoporphyrinogen IX in the cytosol. coproporphyrinogen oxidase (O2 required) (EC 1.3.3.3), encoded by ECs3307.
- 1.5 O2 + Protoporphyrinogen IX → 3 H2O + Protoporphyrin in the cytosol. protoporphyrinogen oxidase (aerobic) (EC 1.3.3.4), encoded by ECs4778.
- Fe2+ + Protoporphyrin → 2 H+ + Protoheme in the cytosol. Ferrochelatase (EC 4.99.1.1), encoded by ECs3955.
- Protoporphyrinogen IX + 3 Fumarate → 3 Succinate + Protoporphyrin in the cytosol. protoporphyrinogen oxidase (anaerobic) (EC 1.3.3.4), encoded by ECs4778.
- Coproporphyrinogen III + 2 S-Adenosyl-L-methionine → 2 CO2 + 2 5'-Deoxyadenosine + 2 L-Methionine + Protoporphyrinogen IX in the cytosol. Oxygen Independent coproporphyrinogen-III oxidase, encoded by ECs4789.
- L-Glutamate + 2-Oxo-3-hydroxy-4-phosphobutanoate ⇌ 2-Oxoglutarate + O-Phospho-4-hydroxy-L-threonine in the cytosol. O-Phospho-4-hydroxy-L-threonine:2-oxoglutarate aminotransferase (EC 2.6.1.52), encoded by ECs4438.
- H2O + O-Phospho-4-hydroxy-L-threonine → 4-Hydroxy-L-threonine + Phosphate in the cytosol. 4-Hydroxy-L-threonine synthase, encoded by ECs3268.
- NAD+ + H2O + 5-amino-1-(5-phospho-D-ribosyl)imidazole → 4-Amino-2-methyl-5-phosphomethylpyrimidine + 3 H+ + NADH + 2 Formate in the cytosol. 4-amino-2-methyl-5-phosphomethylpyrimidine synthetase, encoded by ECs4917.
- 4-Amino-2-methyl-5-phosphomethylpyrimidine + ATP → 2-Methyl-4-amino-5-hydroxymethylpyrimidine diphosphate + ADP in the cytosol. phosphomethylpyrimidine kinase (EC 2.7.4.7), encoded by ECs5140.
- 2-Methyl-4-amino-5-hydroxymethylpyrimidine diphosphate + H2O → H+ + Phosphate + 4-Amino-2-methyl-5-phosphomethylpyrimidine in the cytosol. 2-Methyl-4-amino-5-hydroxymethylpyrimidine diphosphatase, encoded by (ECs0500) or (ECs1606).
- H+ + L-Aspartate → beta-Alanine + CO2 in the cytosol. aspartate 1-decarboxylase (EC 4.1.1.11), encoded by ECs3561.
- (R)-Pantoate + beta-Alanine + ATP → H+ + AMP + (R)-Pantothenate + Diphosphate in the cytosol. pantothenate synthase (EC 6.3.2.1), encoded by ECs3598.
- (R)-Pantothenate + ATP → H+ + ADP + D-4'-Phosphopantothenate in the cytosol. pantothenate kinase (EC 2.7.1.33), encoded by ECs4901.
- CTP + L-Cysteine + D-4'-Phosphopantothenate → N-((R)-4-Phosphopantothenoyl)-L-cysteine + H+ + CMP + Diphosphate in the cytosol. phosphopantothenate-cysteine ligase (EC 6.3.2.5), encoded by ECs4514.
- N-((R)-4-Phosphopantothenoyl)-L-cysteine + H+ → Pantetheine 4'-phosphate + CO2 in the cytosol. phosphopantothenoylcysteine decarboxylase (EC 4.1.1.36), encoded by ECs4514.
- ATP + Pantetheine 4'-phosphate + H+ → Diphosphate + Dephospho-CoA in the cytosol. pantetheine-phosphate adenylyltransferase (EC 2.7.7.3), encoded by ECs4509.
- ATP + Dephospho-CoA → H+ + ADP + CoA in the cytosol. dephospho-CoA kinase (EC 2.7.1.24), encoded by ECs3452.
- ATP + Dephospho-CoA → Adenine + 2'-(5''-triphosphoribosyl)-3'-dephospho-CoA in the cytosol. triphosphoribosyl-dephospho-CoA synthase, encoded by ECs4277.
- Ubiquinone-8 + L-Aspartate → Ubiquinol-8 + H+ + Iminoaspartate in the cytosol. L-aspartate oxidase, encoded by ECs3440.
- Dihydroxyacetone phosphate + Iminoaspartate → Quinolinate + Phosphate + 2 H2O in the cytosol. quinolinate synthase, encoded by ECs4318.
- 5-Phospho-alpha-D-ribose 1-diphosphate + Quinolinate + 2 H+ → Diphosphate + Nicotinate D-ribonucleotide + CO2 in the cytosol. nicotinate-nucleotide diphosphorylase (carboxylating) (EC 2.4.2.19), encoded by ECs3462.
- 5,6-Dimethylbenzimidazole + Nicotinate D-ribonucleotide → H+ + N1-(5-Phospho-alpha-D-ribosyl)-5,6-dimethylbenzimidazole + Nicotinate in the cytosol. Nicotinate-nucleotide dimethylbenzimidazole phosphoribosyltransferase, encoded by ECs5049.
- N1-(5-Phospho-alpha-D-ribosyl)-5,6-dimethylbenzimidazole + H2O → Phosphate + N1-(alpha-D-ribosyl)-5,6-dimethylbenzimidazole in the cytosol. alpha-ribazole 5-phosphate phosphatase, encoded by ECs4295.
- N1-(alpha-D-ribosyl)-5,6-dimethylbenzimidazole + Adenosine-GDP-cobinamide → Adenosylcobalamin + H+ + GMP in the cytosol. Adenosylcobalamin 5'-phosphate synthase, encoded by ECs5049.
- ATP + H+ + Cob(I)alamin ⇌ Adenosylcobalamin + Inorganic triphosphate in the cytosol. cob(I)alamin adenosyltransferase (EC 2.5.1.17), encoded by (ECs1842) or (ECs3321).
- ATP + Cobinamide + H+ ⇌ Adenosyl cobinamide + Inorganic triphosphate in the cytosol. Cobinamide adenyltransferase (EC 2.5.1.17), encoded by ECs4751.
- Adenosyl cobinamide + ATP → H+ + ADP + Adenosyl cobinamide phosphate in the cytosol. Adenosyl cobinamide kinase, encoded by ECs5059.
- GTP + H+ + Adenosyl cobinamide phosphate → Diphosphate + Adenosine-GDP-cobinamide in the cytosol. Adenosyl cobinamide phosphate guanyltransferase, encoded by ECs5059.
- 5-Phospho-alpha-D-ribose 1-diphosphate + Nicotinate + H2O + ATP → Phosphate + Diphosphate + Nicotinate D-ribonucleotide + ADP in the cytosol. nicotinic acid mononucleotide pyrophosphorylase (EC 2.4.2.11), encoded by ECs4603.
- L-Aspartate + Menaquinone 8 → Menaquinol 8 + H+ + Iminoaspartate in the cytosol. L-aspartate oxidase, encoded by ECs3440.
- Fumarate + L-Aspartate → Succinate + H+ + Iminoaspartate in the cytosol. L-aspartate oxidase, encoded by ECs3440.
- O2 + L-Aspartate → H+ + Hydrogen peroxide + Iminoaspartate in the cytosol. L-aspartate oxidase, encoded by ECs3440.
- H+ + NADH + d-biotin d-sulfoxide → NAD+ + H2O + Biotin in the cytosol. Biotin sulfoxide reductase, encoded by ECs4436.
- NADPH + H+ + d-biotin d-sulfoxide → H2O + NADP+ + Biotin in the cytosol. Biotin sulfoxide reductase, encoded by ECs4436.
- Unnamed4 + CoA + ATP → Pimeloyl-CoA + Diphosphate + AMP in the cytosol. 6-carboxyhexanoate-CoA ligase, encoded by ECs4255.
- chorismate → 4-Hydroxybenzoate + Pyruvate in the cytosol. Chorismate pyruvate lyase, encoded by ECs5022.
- D-Ribulose 5-phosphate → 3,4-dihydroxy-2-butanone 4-phosphate + H+ + Formate in the cytosol. 3,4-Dihydroxy-2-butanone-4-phosphate synthase, encoded by ECs3929.
- 4-(1-D-Ribitylamino)-5-aminouracil + 3,4-dihydroxy-2-butanone 4-phosphate → Phosphate + 6,7-Dimethyl-8-(1-D-ribityl)lumazine + 2 H2O in the cytosol. riboflavin synthase (EC 2.5.1.9), encoded by ECs4886.
- 2 6,7-Dimethyl-8-(1-D-ribityl)lumazine → 4-(1-D-Ribitylamino)-5-aminouracil + Riboflavin in the cytosol. riboflavin synthase (EC 2.5.1.9), encoded by ECs3840.
- Riboflavin + NADPH + H+ → NADP+ + Reduced riboflavin in the cytosol. flavin reductase (EC 1.5.1.30), encoded by (ECs3618 and ECs3619) or (ECs4772).
- Riboflavin + H+ + NADH → Reduced riboflavin + NAD+ in the cytosol. flavin reductase (NAD) (EC 1.5.1.30), encoded by ECs4772.
- ATP + Riboflavin → H+ + FMN + ADP in the cytosol. riboflavin kinase (EC 2.7.1.26), encoded by ECs3307.
- H+ + FMN + ATP → Diphosphate + FAD in the cytosol. FMN adenylyltransferase (EC 2.7.7.2), encoded by ECs3290.
- H+ + NADH + FMN → Reduced FMN + NAD+ in the cytosol. FMN reductase, encoded by (ECs1020) or (ECs4772).
- NADPH + H+ + FMN → Reduced FMN + NADP+ in the cytosol. FMN reductase, encoded by (ECs1020) or (ECs3618 and ECs3619) or (ECs4772).
- 2,3-dihydroxybenzoylserine + H2O → L-Serine + 2,3-Dihydroxybenzoate in the cytosol. 2,3-dihydroxybenzoylserine hydrolase, encoded by NONE.
- 2,3-Dihydro-2,3-dihydroxybenzoate + NAD+ ⇌ H+ + NADH + 2,3-Dihydroxybenzoate in the cytosol. 2,3-dihydro-2,3-dihydroxybenzoate dehydrogenase (EC 1.3.1.28), encoded by ECs4274.
- H+ + 2,3-Dihydroxybenzoate + ATP → Diphosphate + (2,3-Dihydroxybenzoyl)adenylate in the cytosol. 2,3-dihydroxybenzoate adenylate synthase (EC 2.7.7.58), encoded by ECs4259.
- 3 L-seryl-AMP + 3 (2,3-Dihydroxybenzoyl)adenylate → 9 H+ + Enterochelin + 6 AMP in the cytosol. enterochelin synthase, encoded by ECs4258.
- L-Serine + H+ + ATP ⇌ Diphosphate + L-seryl-AMP in the cytosol. (L-seryl)adenylate synthase, encoded by ECs4258.
- 1-deoxy-D-xylulose + ATP → 1-deoxy-D-xylulose 5-phosphate + H+ + ADP in the cytosol. 1-Deoxy-D-xylulose kinase, encoded by ECs4447.
- NAD+ + D-Erythrose 4-phosphate + H2O ⇌ 2 H+ + NADH + 4-Phospho-D-erythronate in the cytosol. Erythrose 4-phosphate dehydrogenase, encoded by (ECs3798) or (ECs4632).
- 4-Phospho-D-erythronate + NAD+ ⇌ NADH + H+ + 2-Oxo-3-hydroxy-4-phosphobutanoate in the cytosol. Erythronate 4-phosphate (4per) dehydrogenase, encoded by ECs3204.
- FAD + H+ + NADH → FADH2 + NAD+ in the cytosol. FAD reductase, encoded by ECs4772.
- FAD + H+ + NADPH → NADP+ + FADH2 in the cytosol. FAD reductase, encoded by ECs3618 and ECs3619.
- FADH2 + 2 Fe3+ → FAD + 2 Fe2+ + 2 H+ in the cytosol. Fe(III) reduction, encoded by ECs4772.
- ATP + GDP → H+ + AMP + Guanosine 3',5'-bis(diphosphate) in the cytosol. GDP diphosphokinase, encoded by (ECs3644) or (ECs4525).
- H2O + Guanosine 3',5'-bis(diphosphate) → Diphosphate + GDP in the cytosol. guanosine-3',5'-bis(diphosphate) 3'-diphosphatase (EC 3.1.7.2), encoded by ECs4525.
- H2O + Reduced glutathione → L-Glutamate + Cys-Gly in the periplasm. glutathione hydralase (periplasmic), encoded by ECs4293.
- GTP + H2O → 2-Amino-4-hydroxy-6-(erythro-1,2,3-trihydroxypropyl)dihydropteridine triphosphate + H+ + Formate in the cytosol. GTP cyclohydrolase I (EC 3.5.4.16), encoded by ECs5191.
- 2-Amino-4-hydroxy-6-(erythro-1,2,3-trihydroxypropyl)dihydropteridine triphosphate ⇌ dihydromonapterin-triphosphate in the cytosol. dihydroneopterin triphosphate 2'-epimerase, encoded by ECs3187.
- 2-Amino-4-hydroxy-6-(erythro-1,2,3-trihydroxypropyl)dihydropteridine triphosphate + H2O → Dihydroneopterin monophosphate + H+ + Diphosphate in the cytosol. Dihydroneopterin triphosphate pyrophosphatase, encoded by (ECs2575) or (ECs0103).
- H2O + Dihydroneopterin monophosphate → Dihydroneopterin + Phosphate in the cytosol. Dihydroneopterin monophosphate dephosphorylase, encoded by NONE.
- Dihydroneopterin → Glycolaldehyde + 6-hydroxymethyl dihydropterin in the cytosol. dihydroneopterin aldolase, encoded by ECs3941.
- ATP + 6-hydroxymethyl dihydropterin → H+ + 6-hydroxymethyl-dihydropterin pyrophosphate + AMP in the cytosol. 6-hydroxymethyl-dihydropterin pyrophosphokinase, encoded by ECs3598.
- 3 H2O + GTP → 2 H+ + 2,5-Diamino-6-(ribosylamino)-4-(3H)-pyrimidinone 5'-phosphate + Diphosphate + Formate in the cytosol. GTP cyclohydrolase II (25drapp), encoded by ECs4751.
- H+ + H2O + 2,5-Diamino-6-(ribosylamino)-4-(3H)-pyrimidinone 5'-phosphate → Ammonium + 5-Amino-6-(5'-phosphoribosylamino)uracil in the cytosol. diaminohydroxyphosphoribosylaminopryrimidine deaminase (25drapp) (EC 3.5.4.26), encoded by ECs3833.
- NADPH + H+ + 5-Amino-6-(5'-phosphoribosylamino)uracil → NADP+ + 5-Amino-6-(5'-phosphoribitylamino)uracil in the cytosol. 5-amino-6-(5-phosphoribosylamino)uracil reductase (EC 1.1.1.193), encoded by ECs3833.
- H2O + 5-Amino-6-(5'-phosphoribitylamino)uracil → 4-(1-D-Ribitylamino)-5-aminouracil + Phosphate in the cytosol. pyrimidine phosphatase, encoded by NONE.
- ATP + GTP → H+ + Guanosine 3'-diphosphate 5'-triphosphate + AMP in the cytosol. GTP diphosphokinase (EC 2.7.6.5), encoded by ECs3644.
- H2O + Guanosine 3'-diphosphate 5'-triphosphate → Phosphate + H+ + Guanosine 3',5'-bis(diphosphate) in the cytosol. guanosine-5'-triphosphate,3'-diphosphate diphosphatase (EC 3.6.1.40), encoded by ECs4712.
- 4-Methyl-5-(2-hydroxyethyl)-thiazole + ATP → H+ + ADP + 4-Methyl-5-(2-phosphoethyl)-thiazole in the cytosol. hydroxyethylthiazole kinase (EC 2.7.1.50), encoded by ECs5153.
- 4-Amino-5-hydroxymethyl-2-methylpyrimidine + ATP → 4-Amino-2-methyl-5-phosphomethylpyrimidine + H+ + ADP in the cytosol. hydroxymethylpyrimidine kinase (ATP) (EC 2.7.1.49), encoded by (ECs2906) or (ECs3290).
- chorismate ⇌ Isochorismate in the cytosol. isochorismate synthase (EC 5.4.99.6), encoded by ECs3153.
- H2O + Isochorismate → Pyruvate + 2,3-Dihydro-2,3-dihydroxybenzoate in the cytosol. isochorismatase (EC 3.3.2.1), encoded by ECs4268.
- chorismate → Isochorismate in the cytosol. Isochorismate Synthase, encoded by ECs4259.
- 5,10-Methylenetetrahydrofolate + H2O + 3-Methyl-2-oxobutanoate → 5,6,7,8-Tetrahydrofolate + 2-Dehydropantoate in the cytosol. 3-methyl-2-oxobutanoate hydroxymethyltransferase (EC 2.1.2.11), encoded by ECs3598.
- 2-Dehydropantoate + NADPH + H+ → NADP+ + (R)-Pantoate in the cytosol. 2-dehydropantoate 2-reductase (EC 1.1.1.169), encoded by (ECs0479) or (ECs4708).
- NAD+ + H2O → 2 H+ + NMN + AMP in the cytosol. NAD diphosphatase (EC 3.6.1.22), encoded by (ECs3283) or (ECs4919).
- ATP + H+ + NMN → Diphosphate + NAD+ in the cytosol. nicotinamide-nucleotide adenylyltransferase (EC 2.7.7.1), encoded by (ECs0677) or (ECs5348).
- H2O + NMN → Ammonium + Nicotinate D-ribonucleotide in the cytosol. nicotinamide-nucleotide amidase (EC 3.5.1.42), encoded by NONE.
- NMN + H2O → alpha-D-Ribose 5-phosphate + H+ + Nicotinamide in the cytosol. NMN nucleosidase (EC 3.2.2.14), encoded by NONE.
- Nicotinamide + H2O → Ammonium + Nicotinate in the cytosol. nicotinamidase (EC 3.5.1.19), encoded by ECs4933.
- ATP + NAD+ → NADP+ + H+ + ADP in the cytosol. NAD kinase (EC 2.7.1.23), encoded by ECs3477.
- H2O + NAD+ → Nicotinamide + H+ + ADPribose in the cytosol. NAD nucleosidase (EC 3.2.2.5), encoded by NONE.
- NADP+ + H2O → Phosphate + NAD+ in the cytosol. NADP phosphatase, encoded by NONE.
- Ammonium + Deamino-NAD+ + ATP → H+ + AMP + NAD+ + Diphosphate in the cytosol. NAD synthase (nh3) (EC 6.3.1.5), encoded by ECs4901.
- Thiamin + ATP → Thiamin monophosphate + H+ + ADP in the cytosol. thiamine kinase (EC 2.7.1.89), encoded by ECs4751.

Genes: ECs0500, ECs1606, ECs3268, ECs3598, ECs5059, ECs3429, ECs4342, ECs4751, ECs2521, ECs4211, ECs5049, ECs0956, ECs3417, ECs4408, ECs4763, ECs4917, ECs3833, ECs3561, ECs3440, ECs4436, ECs1842, ECs3321, ECs4255, ECs5022, ECs3307, ECs4789, ECs3929, ECs0856, ECs2299, ECs4274, ECs4259, NONE, ECs0051, ECs2312, ECs3199, ECs4857, ECs3941, ECs4056, ECs3187, ECs3840, ECs3329, ECs5191, ECs2575, ECs0103, ECs3452, ECs0479, ECs4708, ECs3641, ECs4447, ECs3798, ECs4632, ECs4258, ECs4772, ECs3618, ECs3619, ECs3693, ECs3955, ECs3290, ECs1020, ECs3644, ECs4525, ECs3550, ECs3278, ECs3873, ECs4888, ECs4372, ECs4293, ECs3823, ECs4712, ECs5023, ECs3902, ECs5153, ECs4735, ECs2906, ECs3153, ECs4268, ECs3761, ECs3334, ECs3377, ECs3600, ECs3601, ECs3283, ECs4919, ECs3477, ECs4901, ECs4603, ECs0677, ECs5348, ECs4933, ECs3462, ECs5343, ECs4066, ECs4438, ECs4295, ECs3778, ECs4771, ECs3195, ECs4765, ECs5352, ECs0057, ECs3430, ECs3204, ECs5140, ECs3695, ECs4514, ECs4778, ECs4509, ECs4868, ECs2345, ECs4318, ECs4886, ECs3046, ECs0410, ECs3152, ECs4219, ECs5342, ECs0477, ECs3396, ECs4913, ECs4914, ECs4915, ECs4916, ECs4277, ECs4733, ECs4734, ECs4920

Subsystem: Cofactor and Prosthetic Group Biosynthesis